SRR9220007.asm1 (Gibbons-Lab/2021_microbiome_course_data): Glyoxylate and dicarboxylate metabolism
Organism: an organism or community that the file does not name
5 reactions and 3 genes.
The model file names no subsystems; reactions are grouped by the subsystem or pathway that their identifiers have in BiGG, VMH, KEGG or MetaCyc, so a group may be only a fragment of its pathway.

1. 2-dehydro-3-deoxy-phosphogluconate aldolase, EC 4.1.3.16, 4.1.3.42
   4 Hydroxy 2 oxoglutarate <=> Glyoxylate + Pyruvate  (cytosol)
   Rhea 18169, 18170; KEGG R00470; MetaNetX MNXR97219

2. Glyoxylate oxidase
   Glyoxylate + H2O + NAD+ => 2 H+ + NADH + Oxalate  (cytosol)
   Genes: k141_26_68
   MetaNetX MNXR100304

3. Serine-glyoxilate aminotransferase, EC 2.6.1.45
   Glyoxylate + L-Serine <=> Glycine + Hydroxypyruvate  (cytosol)
   Rhea 19125, 19126; KEGG R00588; MetaNetX MNXR104361

4. Glycolate oxidase, EC 1.1.3.15
   Glycolate + O2 => Glyoxylate + Hydrogen peroxide  (cytosol)
   Rhea 25311, 25312; KEGG R00475; MetaNetX MNXR100338

5. (3R)-3-Hydroxybutanoyl-CoA hydro-lyase, EC 4.2.1.55
   (R)-3-Hydroxybutyryl-CoA <=> Crotonoyl-CoA + H2O  (cytosol)
   Genes: k141_22_276 or k141_22_277
   MetaNetX MNXR94890

Genes: k141_26_68, k141_22_276, k141_22_277